Organism: Saccharomyces cerevisiae
Category: Metabolite Pathway / Metabolic

Description:
The biosynthesis of cardiolipin (CL) begins in the endoplasmic reticulum. Glycerone phosphate interacts with an NADPH resulting in the release of NADP and glycerol 3-phosphate. Glycerol 3-phosphate reacts with glycerol-3-phosphate O-acyltransferase resulting in the release of 1-acyl-sn-glycerol 3-phosphate (lysophosphatidic acid or LysoPA). The resulting compound reacts with an acyl-CoA via lysophosphatidate acyltransferase, resulting in the release of a phosphatidic acid (PA or 1,2-diacyl-sn-glycerol 3-phosphate). Phosphatidic acid is transported to the mitochondrial outer membrane. Once in, it gets transported into the mitochondrial inner membrane. The phosphatidic acid reacts with cytidine triphosphate through a phosphatidate cytidyltransferase resulting in the release of a CDP-diacylglycerol (CDP-DG). The resulting compound reacts with a glycerol 3-phosphate through a CDP-diacylglycerol-glycerol-3-phosphate 3-phosphatidyltransferase resulting in the release of cytidine monophosphate and phosphatidylglycerophosphate (PGP). PGP reacts with phosphatidylglycerophosphatase GEP4 resulting in the release of phosphatidylglycerol (PG). PG reacts with a CDP-DG through a cardiolipin synthase resulting in the release of CL and cytidine monophosphate. Cardiolipin remodelling begins with the removal of an acyl chain to form 1-monolysocardiolipin (1-MLCL) via the lipase Cld1p. This is followed by the enzyme Taz1p transferring an acyl chain from a phospholipid (e.g. phosphatidylcholine) to reform cardiolipin.

Reactions:
1. Hydrogen Ion + Glycerone phosphate + NADPH => NADP + Glycerol 3-phosphate
2. (2E)-Hexadecenoyl-CoA + Glycerol 3-phosphate => Coenzyme A + 1-palmitoylglycerol 3-phosphate; catalysed by Glycerol-3-phosphate O-acyltransferase (GPT2, SCT1)
3. Palmityl-CoA + 1-palmitoylglycerol 3-phosphate => Coenzyme A + PA(10:0/14:1(11Z)); catalysed by oleoyl-CoA: lysophosphatidate acyltransferase (LOA1, ALE1, TGL4, SLC1, TGL5)
4. Transport: PA(10:0/14:1(11Z)) [Endoplasmic Reticulum] => PA(10:0/14:1(11Z)) [Mitochondrial Outer Membrane]; transporter: ERMES COMPLEX (MMM1, MDM12, MDM10, MDM34)
5. Transport: PA(10:0/14:1(11Z)) [Mitochondrial Outer Membrane] => PA(10:0/14:1(11Z)) [Inner Membrane]; transporter: Ups1/Mdm35p heterodimer (UPS1, MDM35)
6. Cytidine triphosphate + Hydrogen Ion + PA(10:0/14:1(11Z)) => CDP-DG(10:0/14:1(11Z)) + Pyrophosphate; catalysed by Phosphatidate cytidylyltransferase (CDS1, TAM41); EC 2.7.7.41
7. CDP-DG(10:0/14:1(11Z)) + Glycerol 3-phosphate => Cytidine monophosphate + PGP(16:0/16:0) + Hydrogen Ion; catalysed by CDP-diacylglycerol--glycerol-3-phosphate 3-phosphatidyltransferase (PGS1); EC 2.7.8.5
8. Water + PGP(16:0/16:0) => PG(16:0/16:0) + Phosphate; catalysed by Phosphatidylglycerophosphatase GEP4, mitochondrial (GEP4); EC 3.1.3.27
9. PG(16:0/16:0) + CDP-DG(20:1(13Z)/26:1(9Z)) => Cytidine monophosphate + CL(10:0/14:1(11Z)/20:1(13Z)/26:1(9Z)) + Hydrogen Ion; catalysed by Cardiolipin synthase (CMP-forming) (CRD1); EC 2.7.8.41
10. CL(10:0/14:1(11Z)/20:1(13Z)/26:1(9Z)) => CL(10:0/14:1(11Z)/20:1(13Z)/26:1(9Z)) (the change is not specified)
11. CL(10:0/14:1(11Z)/20:1(13Z)/26:1(9Z)) => 1-MLCL(0:0/16:0/16:0/16:0); catalysed by lipase Cldp1 (CENPK1137D_3078)
12. 1-MLCL(0:0/16:0/16:0/16:0) => 2-MLCL(16:0/16:0/16:0/0:0)
13. 2-MLCL(16:0/16:0/16:0/0:0) => 2-MLCL(16:0/16:0/16:0/0:0) (the change is not specified)
14. 2-MLCL(16:0/16:0/16:0/0:0) => CL(10:0/14:1(11Z)/20:1(13Z)/26:1(9Z)); catalysed by transacylase Taz1p (CENPK1137D_1833)

Proteins:
Glycerol-3-phosphate O-acyltransferase 2 (GPT2, P36148); Glycerol-3-phosphate O-acyltransferase 1 (SCT1, P32784); acyl-CoA:lyso-phospholipid acyltransferase (ALE1, Q08548); Probable 1-acyl-sn-glycerol-3-phosphate acyltransferase (SLC1, P33333); Lipase 4 (TGL4, P36165); Lysophosphatidic acid:oleoyl-CoA acyltransferase 1 (LOA1, Q06508); Lipase 5 (TGL5, Q12043); CDP-diacylglycerol--glycerol-3-phosphate 3-phosphatidyltransferase (PGS1, P25578); Phosphatidate cytidylyltransferase, mitochondrial (TAM41, P53230); Phosphatidylglycerophosphatase GEP4, mitochondrial (GEP4, P38812); Protein UPS1, mitochondrial (UPS1, Q05776); Mitochondrial distribution and morphology protein 34 (MDM34, P53083); Phosphatidate cytidylyltransferase (CDS1, P38221); Mitochondrial distribution and morphology protein 35 (MDM35, O60200); Maintenance of mitochondrial morphology protein 1 (MMM1, P41800); Mitochondrial distribution and morphology protein 10 (MDM10, P18409); Mitochondrial distribution and morphology protein 12 (MDM12, Q92328); Cardiolipin synthase (CMP-forming) (CRD1, Q07560); lipase Cldp1 (CENPK1137D_3078, N1P9W4); transacylase Taz1p (CENPK1137D_1833, N1NWI7)

Metabolites:
(2E)-Hexadecenoyl-CoA; 1-MLCL(0:0/16:0/16:0/16:0); 1-palmitoylglycerol 3-phosphate; 2-MLCL(16:0/16:0/16:0/0:0); CDP-DG(10:0/14:1(11Z)); CDP-DG(20:1(13Z)/26:1(9Z)); CL(10:0/14:1(11Z)/20:1(13Z)/26:1(9Z)); Coenzyme A; Cytidine monophosphate; Cytidine triphosphate; Glycerol 3-phosphate; Glycerone phosphate; Hydrogen Ion; NADP; NADPH; PA(10:0/14:1(11Z)); PG(16:0/16:0); PGP(16:0/16:0); Palmityl-CoA; Phosphate; Pyrophosphate; Water

References:
PMID 8196651, PMID 7961476, PMID 15210723, PMID 7476212, PMID 8789261, PMID 9169874, PMID 11544256, PMID 8196765, PMID 24374639, PMID 7608137, PMID 1332308, PMID 8972579, PMID 8203164

Pathway: Cardiolipin Biosynthesis CL(10:0/14:1(11Z)/20:1(13Z)/26:1(9Z)) (SMP0003668, PW004466)